Pathway: Metabolic pathways - Botrimarina mediterranea (part 4 of 6)
KEGG pathway bmei01100
Organism: Botrimarina mediterranea (Prokaryotes > Bacteria > Planctomycetota > Botrimarina)
Derived from the reference map by orthology, which does not show that the pathway is active here.

[Biotin biosynthesis, pimeloyl-ACP/CoA => biotin (module M00123, partly present)]
(2) New starting compound: Pimeloyl-CoA <=> 8-Amino-7-oxononanoate. Reaction R03210. No gene is listed for this step.
(3) 8-Amino-7-oxononanoate <=> 7,8-Diaminononanoate. S-Adenosyl-L-methionine + 8-Amino-7-oxononanoate <=> S-Adenosyl-4-methylthio-2-oxobutanoate + 7,8-Diaminononanoate (R03231, EC 2.6.1.62). Catalysed by adenosylmethionine---8-amino-7-oxononanoate aminotransferase: bioA (Spa11_35760).
(4) 7,8-Diaminononanoate <=> Dethiobiotin. ATP + 7,8-Diaminononanoate + CO2 <=> ADP + Orthophosphate + Dethiobiotin (R03182, EC 6.3.3.3). Catalysed by dethiobiotin synthetase: bioD1 (Spa11_42270).
(5) Dethiobiotin <=> Biotin. Dethiobiotin + Sulfur donor + 2 S-Adenosyl-L-methionine + 2 e- + 2 H+ <=> Biotin + 2 L-Methionine + 2 5'-Deoxyadenosine (R01078, EC 2.8.1.6). Catalysed by biotin synthase: bioB (Spa11_30940).

[Isoleucine biosynthesis, pyruvate => 2-oxobutanoate (module M00535, partly present)]
(1) Pyruvate <=> (R)-2-Methylmalate. Reaction R07399. No gene is listed for this step.
(2) (R)-2-Methylmalate <=> 2-Methylmaleate. (R)-2-Methylmalate <=> 2-Methylmaleate + H2O (R03896, EC 4.2.1.35). Catalysed by 3-isopropylmalate/(R)-2-methylmalate dehydratase large subunit: leuC; 3-isopropylmalate/(R)-2-methylmalate dehydratase small subunit: leuD1.
(3) 2-Methylmaleate <=> D-erythro-3-Methylmalate. 2-Methylmaleate + H2O <=> D-erythro-3-Methylmalate (R03898, EC 4.2.1.35). Catalysed by 3-isopropylmalate/(R)-2-methylmalate dehydratase large subunit: leuC; 3-isopropylmalate/(R)-2-methylmalate dehydratase small subunit: leuD1.
(4) D-erythro-3-Methylmalate <=> 2-Oxobutanoate. 2-Oxobutanoate + CO2 + NADH + H+ <=> D-erythro-3-Methylmalate + NAD+ (R00994, EC 1.1.1.85). Catalysed by 3-isopropylmalate dehydrogenase: leuB.

[UDP-L-FucNAc biosynthesis, UDP-GlcNAc => UDP-L-FucNAc (module M00923, partly present)]
(1) UDP-N-acetyl-alpha-D-glucosamine <=> UDP-2-acetamido-2,6-dideoxy-beta-L-arabino-hexos-4-ulose. Reaction R09697. No gene is listed for this step.
(2) UDP-2-acetamido-2,6-dideoxy-beta-L-arabino-hexos-4-ulose <=> UDP-2-acetamido-2,6-dideoxy-beta-L-lyxo-4-hexulose (R12553, EC 1.1.1.367). Catalysed by UDP-2-acetamido-2,6-beta-L-arabino-hexul-4-ose reductase: Spa11_33920.
(3) UDP-2-acetamido-2,6-dideoxy-beta-L-lyxo-4-hexulose <=> UDP-2-acetamido-2,6-dideoxy-beta-L-talose. UDP-2-acetamido-2,6-dideoxy-beta-L-lyxo-4-hexulose + NADPH + H+ <=> UDP-2-acetamido-2,6-dideoxy-beta-L-talose + NADP+ (R12552, EC 1.1.1.367). Catalysed by UDP-2-acetamido-2,6-beta-L-arabino-hexul-4-ose reductase: Spa11_33920.
(4) UDP-2-acetamido-2,6-dideoxy-beta-L-talose <=> UDP-N-acetyl-beta-L-fucosamine (R10676, EC 5.1.3.28). Catalysed by UDP-N-acetyl-L-fucosamine synthase: wbpI (Spa11_33930).

[UDP-GalNAcA biosynthesis, UDP-GlcNAc => UDP-GalNAcA (module M01036, partly present)]
(1) UDP-N-acetyl-alpha-D-glucosamine <=> UDP-N-acetyl-2-amino-2-deoxy-D-glucuronate. UDP-N-acetyl-alpha-D-glucosamine + 2 NAD+ + H2O <=> UDP-N-acetyl-2-amino-2-deoxy-D-glucuronate + 2 NADH + 2 H+ (R00421, EC 1.1.1.136). Catalysed by UDP-N-acetyl-D-glucosamine dehydrogenase: wbpA (Spa11_04950).
(2) UDP-N-acetyl-2-amino-2-deoxy-D-glucuronate <=> UDP-N-acetyl-D-galactosaminuronic acid (R08706, EC 5.1.3.45). Catalysed by UDP-N-acetylglucosamine/UDP-N-acetyl-alpha-D-glucosaminouronate 4-epimerase: Spa11_07490.
(3) From the substrate of step 1: UDP-N-acetyl-alpha-D-glucosamine <=> UDP-N-acetyl-D-galactosamine (R00418, EC 5.1.3.7). Catalysed by UDP-N-acetylglucosamine/UDP-N-acetyl-alpha-D-glucosaminouronate 4-epimerase: Spa11_07490.
(4) UDP-N-acetyl-D-galactosamine <=> UDP-N-acetyl-D-galactosaminuronic acid. Reaction R06894. No gene is listed for this step.

[Glycogen degradation, glycogen => glucose-6P (module M00855, partly present)]
(1) Starch <=> D-Glucose 1-phosphate. Starch + Orthophosphate <=> Amylose + D-Glucose 1-phosphate (R02111, EC 2.4.1.1). Catalysed by glycogen phosphorylase: malP (Spa11_37650); 4-alpha-glucanotransferase: amyA (Spa11_42280).
(2) D-Glucose 1-phosphate <=> D-Glucose 6-phosphate (R08639, EC 5.4.2.2). Catalysed by phosphoglucomutase: pgcA (Spa11_05370).

[Lipoic acid biosynthesis, plants and bacteria, octanoyl-ACP => dihydrolipoyl-E2/H (module M00881, partly present)]
(1) Octanoyl-[acp] <=> [Lipoyl-carrier protein E2]-N6-octanoyl-L-lysine. Reaction R12427. No gene is listed for this step.
(2) [Lipoyl-carrier protein E2]-N6-octanoyl-L-lysine <=> Enzyme N6-(dihydrolipoyl)lysine. [Lipoyl-carrier protein E2]-N6-octanoyl-L-lysine + [Fe-S] cluster scaffold protein carrying a [4Fe-4S]2+ cluster + 2 S-Adenosyl-L-methionine + 2 Reduced [2Fe-2S] ferredoxin + 8 H+ <=> Enzyme N6-(dihydrolipoyl)lysine + [Fe-S] cluster scaffold protein + 2 Hydrogen sulfide + 4 Fe2+ + 2 L-Methionine + 2 5'-Deoxyadenosine + 2 Oxidized [2Fe-2S] ferredoxin (R12423, EC 2.8.1.8). Catalysed by lipoyl synthase: lipA (Spa11_11630).
(3) From the substrate of step 1: Octanoyl-[acp] <=> [Glycine cleavage system H]-N6-octanoyl-L-lysine. Reaction R12428. No gene is listed for this step.
(4) [Glycine cleavage system H]-N6-octanoyl-L-lysine <=> Dihydrolipoylprotein. [Glycine cleavage system H]-N6-octanoyl-L-lysine + [Fe-S] cluster scaffold protein carrying a [4Fe-4S]2+ cluster + 2 S-Adenosyl-L-methionine + 2 Reduced [2Fe-2S] ferredoxin + 8 H+ <=> Dihydrolipoylprotein + [Fe-S] cluster scaffold protein + 2 Hydrogen sulfide + 4 Fe2+ + 2 L-Methionine + 2 5'-Deoxyadenosine + 2 Oxidized [2Fe-2S] ferredoxin (R12424, EC 2.8.1.8). Catalysed by lipoyl synthase: lipA.

[UDP-GlcNAc biosynthesis, eukaryotes, Fru-6P => UDP-GlcNAc (module M00892, partly present)]
(1) D-Fructose 6-phosphate <=> D-Glucosamine 6-phosphate. L-Glutamine + D-Fructose 6-phosphate <=> L-Glutamate + D-Glucosamine 6-phosphate (R00768, EC 2.6.1.16). Catalysed by glutamine---fructose-6-phosphate transaminase (isomerizing): glmS (Spa11_30210).
(2) D-Glucosamine 6-phosphate <=> N-Acetyl-D-glucosamine 6-phosphate. Reaction R02058. No gene is listed for this step.
(3) N-Acetyl-D-glucosamine 6-phosphate <=> N-Acetyl-alpha-D-glucosamine 1-phosphate. Reaction R08193. No gene is listed for this step.
(4) N-Acetyl-alpha-D-glucosamine 1-phosphate <=> UDP-N-acetyl-alpha-D-glucosamine. UTP + N-Acetyl-alpha-D-glucosamine 1-phosphate <=> Diphosphate + UDP-N-acetyl-alpha-D-glucosamine (R00416, EC 2.7.7.23). Catalysed by UDP-N-acetylglucosamine/UDP-N-acetylgalactosamine diphosphorylase: Spa11_32680; UDP-N-acetylglucosamine pyrophosphorylase: glmU (Spa11_07200).

[UDP-Xyl/L-Ara biosynthesis, UDP-Glc => UDP-Xyl => UDP-L-Ala (module M00997, partly present)]
(1) UDP-glucose <=> UDP-glucuronate. UDP-glucose + H2O + 2 NAD+ <=> UDP-glucuronate + 2 NADH + 2 H+ (R00286, EC 1.1.1.22). Catalysed by UDPglucose 6-dehydrogenase: tuaD (Spa11_42630).
(2) UDP-glucuronate <=> UDP-D-xylose. UDP-glucuronate <=> UDP-D-xylose + CO2 (R01384, EC 4.1.1.35). Catalysed by UDP-glucuronate decarboxylase: Spa11_02670.
(3) UDP-D-xylose <=> UDP-L-arabinose. Reaction R01473. No gene is listed for this step.

[Further reactions]
- 3-Hydroxypropionyl-CoA <=> Propenoyl-CoA. 3-Hydroxypropionyl-CoA <=> Propenoyl-CoA + H2O (R03045, EC 4.2.1.17). Catalysed by 3-hydroxyacyl-CoA dehydrogenase / enoyl-CoA hydratase / 3-hydroxybutyryl-CoA epimerase / enoyl-CoA isomerase: fadB.
- Propenoyl-CoA <=> Propanoyl-CoA. Propanoyl-CoA + NADP+ <=> Propenoyl-CoA + NADPH + H+ (R00919, EC 1.3.1.-). Catalysed by acrylyl-CoA reductase (NADPH): acuI (Spa11_05030).
- Malonyl-CoA <=> 3,5,7,9,11,13,15-Heptaoxo-hexadecanoyl-[acp]. 8 Malonyl-CoA + Acyl-carrier protein <=> 3,5,7,9,11,13,15-Heptaoxo-hexadecanoyl-[acp] + 8 CO2 + 8 CoA (R09258, EC 2.3.1.-). Catalysed by minimal PKS ketosynthase (KS/KS alpha): Spa11_38550.
- 3,5,7,9,11,13,15-Heptaoxo-hexadecanoyl-[acp] <=> 7,9,12-Octaketide intermediate 1 (R09259). Catalysed by minimal PKS ketosynthase (KS/KS alpha): Spa11_38550.
- Malonamoyl-[acyl-carrier protein] + Malonyl-CoA <=> 18-Carbamoyl-3,5,7,9,11,13,15,17-octaoxooctadecanoyl-[acp]. Malonamoyl-[acyl-carrier protein] + 8 Malonyl-CoA <=> 18-Carbamoyl-3,5,7,9,11,13,15,17-octaoxooctadecanoyl-[acp] + 8 CO2 + 8 CoA (R11516, EC 2.3.1.260). Catalysed by minimal PKS ketosynthase (KS/KS alpha): Spa11_38550.
- Malonyl-CoA <=> 3,5,7,9,11,13,15,17,19-Nonaoxo-eicosanoyl-[acp]. 10 Malonyl-CoA + Acyl-carrier protein <=> 3,5,7,9,11,13,15,17,19-Nonaoxo-eicosanoyl-[acp] + 10 CO2 + 10 CoA (R06643, EC 2.3.1.235, 2.3.1.-). Catalysed by minimal PKS ketosynthase (KS/KS alpha): Spa11_38550.
- 3-Oxo-OPC8-CoA <=> OPC6-CoA. OPC6-CoA + Acetyl-CoA <=> CoA + 3-Oxo-OPC8-CoA (R07891, EC 2.3.1.16). Catalysed by acetyl-CoA acyltransferase: fadA.
- 3-Oxo-OPC6-CoA <=> OPC4-CoA. OPC4-CoA + Acetyl-CoA <=> CoA + 3-Oxo-OPC6-CoA (R07895, EC 2.3.1.16). Catalysed by acetyl-CoA acyltransferase: fadA.
- 3-Oxo-OPC4-CoA <=> (+)-7-Isojasmonic acid CoA. (+)-7-Isojasmonic acid CoA + Acetyl-CoA <=> CoA + 3-Oxo-OPC4-CoA (R07899, EC 2.3.1.16). Catalysed by acetyl-CoA acyltransferase: fadA.
- 2-Oxoglutarate <=> L-Glutamate. L-Glutamate + NADP+ + H2O <=> 2-Oxoglutarate + Ammonia + NADPH + H+ (R00248, EC 1.4.1.13, 1.4.1.3, 1.4.1.4). Catalysed by glutamate dehydrogenase (NAD(P)+): gdhA (Spa11_36720); glutamate dehydrogenase (NADP+): rocG (Spa11_19650); glutamate synthase (NADPH) small chain: gltB_1 (Spa11_02520).
- D-Erythrose 4-phosphate + Glycerone phosphate <=> Sedoheptulose 1,7-bisphosphate. Sedoheptulose 1,7-bisphosphate <=> Glycerone phosphate + D-Erythrose 4-phosphate (R01829, EC 4.1.2.13). Catalysed by fructose-bisphosphate aldolase, class II: fda.
- S-Methyl-5-thio-D-ribose 1-phosphate <=> S-Methyl-5-thio-D-ribulose 1-phosphate (R04420, EC 5.3.1.23). Catalysed by methylthioribose-1-phosphate isomerase: mtnA (Spa11_46020).
- S-Methyl-5-thio-D-ribulose 1-phosphate <=> 2,3-Diketo-5-methylthiopentyl-1-phosphate. S-Methyl-5-thio-D-ribulose 1-phosphate <=> 2,3-Diketo-5-methylthiopentyl-1-phosphate + H2O (R07392, EC 4.2.1.109). Catalysed by methylthioribulose-1-phosphate dehydratase: mtnB (Spa11_42310).
- 2,3-Diketo-5-methylthiopentyl-1-phosphate <=> 1,2-Dihydroxy-5-(methylthio)pent-1-en-3-one. 2,3-Diketo-5-methylthiopentyl-1-phosphate + H2O <=> 1,2-Dihydroxy-5-(methylthio)pent-1-en-3-one + Orthophosphate (R07395, EC 3.1.3.77). Catalysed by enolase-phosphatase E1: mtnC (Spa11_42330).
- 1,2-Dihydroxy-5-(methylthio)pent-1-en-3-one <=> 4-Methylthio-2-oxobutanoic acid. 1,2-Dihydroxy-5-(methylthio)pent-1-en-3-one + Oxygen <=> 4-Methylthio-2-oxobutanoic acid + Formate (R07364, EC 1.13.11.54). Catalysed by 1,2-dihydroxy-3-keto-5-methylthiopentene dioxygenase: mtnD (Spa11_42320).
- 4-Methylthio-2-oxobutanoic acid <=> L-Methionine. 4-Methylthio-2-oxobutanoic acid + L-Glutamate <=> L-Methionine + 2-Oxoglutarate (R07396, EC 2.6.1.57). Catalysed by aromatic-amino-acid transaminase: aspC.
- Uroporphyrinogen III <=> Precorrin 2. 2 S-Adenosyl-L-methionine + Uroporphyrinogen III <=> 2 S-Adenosyl-L-homocysteine + Precorrin 2 (R03194, EC 2.1.1.107). Catalysed by uroporphyrinogen III methyltransferase / synthase: nasF.
- Cobalt-dihydro-precorrin 6 <=> Cobalt-precorrin 7. Cobalt-dihydro-precorrin 6 + S-Adenosyl-L-methionine <=> Cobalt-precorrin 7 + S-Adenosyl-L-homocysteine + CO2 (R07774, EC 2.1.1.196). Catalysed by precorrin-6B C5,15-methyltransferase / cobalt-precorrin-6B C5,C15-methyltransferase: cobL (Spa11_08500).
- Cobalt-precorrin 7 <=> Cobalt-precorrin 8. Cobalt-precorrin 7 + S-Adenosyl-L-methionine <=> Cobalt-precorrin 8 + S-Adenosyl-L-homocysteine (R07775, EC 2.1.1.289). Catalysed by precorrin-6B C5,15-methyltransferase / cobalt-precorrin-6B C5,C15-methyltransferase: cobL.
- trans-Anhydromevalonate 5-phosphate <=> Isopentenyl phosphate. trans-Anhydromevalonate 5-phosphate <=> Isopentenyl phosphate + CO2 (R12895, EC 4.1.1.126). Catalysed by flavin prenyltransferase: Spa11_41170.
- 5-Aminopentanoate <=> 5-Oxopentanoate. 5-Aminopentanoate + 2-Oxoglutarate <=> 5-Oxopentanoate + L-Glutamate (R02274, EC 2.6.1.48). Catalysed by 4-aminobutyrate aminotransferase / (S)-3-amino-2-methylpropionate transaminase / 5-aminovalerate transaminase: davT_2.
- 5-Oxopentanoate <=> Glutarate. 5-Oxopentanoate + NAD+ + H2O <=> Glutarate + NADH + H+ (R02401, EC 1.2.1.20). Catalysed by succinate-semialdehyde dehydrogenase / glutarate-semialdehyde dehydrogenase: gabD_2.
- (S)-2-Hydroxyglutarate <=> 2-Oxoglutarate. (S)-2-Hydroxyglutarate + Quinone <=> 2-Oxoglutarate + Hydroquinone (R12217, EC 1.1.5.13). Catalysed by (S)-2-hydroxyglutarate dehydrogenase: lhgO (Spa11_07350).
- L-2-Aminoadipate 6-semialdehyde <=> L-2-Aminoadipate (R13037). Catalysed by L-aminoadipate-semialdehyde dehydrogenase: gabD_1 (Spa11_03130).
- Precorrin 6Y <=> Precorrin 8X. 2 S-Adenosyl-L-methionine + Precorrin 6Y <=> 2 S-Adenosyl-L-homocysteine + Precorrin 8X + CO2 (R05149, EC 2.1.1.132). Catalysed by precorrin-6B C5,15-methyltransferase / cobalt-precorrin-6B C5,C15-methyltransferase: cobL.
- Hydrogenobyrinate a,c diamide <=> Cob(II)yrinate a,c diamide. Hydrogenobyrinate a,c diamide + Cobalt ion + ATP + H2O <=> Cob(II)yrinate a,c diamide + Orthophosphate + ADP + H+ (R05227, EC 6.6.1.2). Catalysed by cobaltochelatase CobN: cobN (Spa11_42940).
- Glycolate + Oxygen <=> Glyoxylate + Hydrogen peroxide (R00475, EC 1.1.3.15). Catalysed by glycolate dehydrogenase FAD-linked subunit: Spa11_17180; glycolate dehydrogenase iron-sulfur subunit: lutA (Spa11_17170).
- Glyoxylate + L-Glutamate <=> 2-Oxoglutarate + Glycine. Glycine + 2-Oxoglutarate <=> Glyoxylate + L-Glutamate (R00372, EC 2.6.1.44). Catalysed by alanine-glyoxylate transaminase / serine-glyoxylate transaminase / serine-pyruvate transaminase: pucG.
- Glyoxylate <=> Glycine. L-Alanine + Glyoxylate <=> Pyruvate + Glycine (R00369, EC 2.6.1.44). Catalysed by alanine-glyoxylate transaminase / serine-glyoxylate transaminase / serine-pyruvate transaminase: pucG.
- Uridine <=> alpha-D-Ribose 1-phosphate. Uridine + Orthophosphate <=> Uracil + alpha-D-Ribose 1-phosphate (R01876, EC 2.4.2.2). Catalysed by pyrimidine-nucleoside phosphorylase: pdp (Spa11_18090); purine/pyrimidine-nucleoside phosphorylase: Spa11_16410.
- Demethylmenaquinol <=> Menaquinol. Demethylmenaquinol + S-Adenosyl-L-methionine <=> Menaquinol + S-Adenosyl-L-homocysteine (R09736, EC 2.1.1.163). Catalysed by demethylmenaquinone methyltransferase / 2-methoxy-6-polyprenyl-1,4-benzoquinol methylase: ubiE_3 (Spa11_41160).
- 4-Hydroxybenzoate + all-trans-Polyprenyl diphosphate <=> 4-Hydroxy-3-polyprenylbenzoate. all-trans-Polyprenyl diphosphate + 4-Hydroxybenzoate <=> 4-Hydroxy-3-polyprenylbenzoate + Diphosphate (R05000, EC 2.5.1.39). Catalysed by 4-hydroxybenzoate polyprenyltransferase: ubiA (Spa11_41180).
- 4-Hydroxy-3-polyprenylbenzoate <=> 2-Polyprenylphenol. 2-Polyprenylphenol + CO2 <=> 4-Hydroxy-3-polyprenylbenzoate (R04985, EC 4.1.1.98). Catalysed by 4-hydroxy-3-polyprenylbenzoate decarboxylase: Spa11_03850; flavin prenyltransferase: Spa11_41170.
- 2-Methoxy-6-all-trans-polyprenyl-1,4-benzoquinol <=> 5-Methoxy-2-methyl-3-(all-trans-polyprenyl)benzene-1,4-diol. S-Adenosyl-L-methionine + 2-Methoxy-6-all-trans-polyprenyl-1,4-benzoquinol <=> S-Adenosyl-L-homocysteine + 5-Methoxy-2-methyl-3-(all-trans-polyprenyl)benzene-1,4-diol (R09737, EC 2.1.1.201). Catalysed by demethylmenaquinone methyltransferase / 2-methoxy-6-polyprenyl-1,4-benzoquinol methylase: ubiE_3.
- Xylitol <=> D-Xylulose. Xylitol + NAD+ <=> D-Xylulose + NADH + H+ (R01896, EC 1.1.1.9). Catalysed by D-xylulose reductase: Spa11_20300.
- D-Xylulose <=> D-Xylulose 5-phosphate. ATP + D-Xylulose <=> ADP + D-Xylulose 5-phosphate (R01639, EC 2.7.1.17). Catalysed by xylulokinase: xylB (Spa11_15170).
- Cob(II)yrinate a,c diamide <=> Adenosyl cobyrinate a,c diamide. 2 ATP + 2 Cob(II)yrinate a,c diamide + [Reduced NADPH---hemoprotein reductase] <=> 2 Triphosphate + 2 Adenosyl cobyrinate a,c diamide + [Oxidized NADPH---hemoprotein reductase] (R12184, EC 2.5.1.17). Catalysed by cob(I)alamin adenosyltransferase: yvqK (Spa11_41650).
- trans-Cinnamate <=> cis-3-(3-Carboxyethenyl)-3,5-cyclohexadiene-1,2-diol. trans-Cinnamate + Oxygen + NADH + H+ <=> cis-3-(3-Carboxyethenyl)-3,5-cyclohexadiene-1,2-diol + NAD+ (R06783, EC 1.14.12.19). Catalysed by 3-phenylpropionate/trans-cinnamate dioxygenase ferredoxin component: hcaC (Spa11_31020).
- Phenylacetic acid <=> Phenylacetyl-CoA. ATP + Phenylacetic acid + CoA <=> AMP + Diphosphate + Phenylacetyl-CoA (R02539, EC 6.2.1.30). Catalysed by phenylacetate-CoA ligase: paaK (Spa11_37770).
- 5-Carboxy-2-pentenoyl-CoA <=> (3S)-3-Hydroxyadipyl-CoA. 5-Carboxy-2-pentenoyl-CoA + H2O <=> (3S)-3-Hydroxyadipyl-CoA (R06942, EC 4.2.1.17). Catalysed by 3-hydroxyacyl-CoA dehydrogenase / enoyl-CoA hydratase / 3-hydroxybutyryl-CoA epimerase / enoyl-CoA isomerase: fadB.
- (3S)-3-Hydroxyadipyl-CoA <=> 3-Oxoadipyl-CoA. (3S)-3-Hydroxyadipyl-CoA + NAD+ <=> 3-Oxoadipyl-CoA + NADH + H+ (R06941, EC 1.1.1.35). Catalysed by 3-hydroxyacyl-CoA dehydrogenase / enoyl-CoA hydratase / 3-hydroxybutyryl-CoA epimerase / enoyl-CoA isomerase: fadB.
- 3-Oxoadipyl-CoA <=> Succinyl-CoA. Succinyl-CoA + Acetyl-CoA <=> CoA + 3-Oxoadipyl-CoA (R00829, EC 2.3.1.16). Catalysed by acetyl-CoA acyltransferase: fadA.
- (Z)-But-2-ene-1,2,3-tricarboxylate <=> (2S,3R)-3-Hydroxybutane-1,2,3-tricarboxylate. (2S,3R)-3-Hydroxybutane-1,2,3-tricarboxylate <=> (Z)-But-2-ene-1,2,3-tricarboxylate + H2O (R04425, EC 4.2.1.99). Catalysed by aconitate hydratase A / 2-methylisocitrate dehydratase: acn.
- L-Leucine <=> 4-Methyl-2-oxopentanoate. L-Leucine + 2-Oxoglutarate <=> 4-Methyl-2-oxopentanoate + L-Glutamate (R01090, EC 2.6.1.42). Catalysed by branched-chain amino acid aminotransferase: dat, ilvE_1, ilvE_2, ilvE_3.
- 3-Methylglutaconyl-CoA <=> (S)-3-Hydroxy-3-methylglutaryl-CoA. (S)-3-Hydroxy-3-methylglutaryl-CoA <=> 3-Methylglutaconyl-CoA + H2O (R02085, EC 4.2.1.18). Catalysed by methylglutaconyl-CoA hydratase: paaF (Spa11_09860).
- Oxaloacetate <=> Phosphoenolpyruvate. ATP + Oxaloacetate <=> ADP + Phosphoenolpyruvate + CO2 (R00341, EC 4.1.1.49). Catalysed by phosphoenolpyruvate carboxykinase (ATP): pckA (Spa11_15300).
- GDP-mannose <=> GDP-L-galactose (R00889, EC 5.1.3.18). Catalysed by GDP-D-mannose 3', 5'-epimerase: chmD (Spa11_45150).
- L-Galactose <=> L-Galactono-1,4-lactone. L-Galactose + NAD+ <=> L-Galactono-1,4-lactone + NADH + H+ (R07675, EC 1.1.1.122). Catalysed by D-threo-aldose 1-dehydrogenase: pld1 (Spa11_25650).
- Formylmethanofuran <=> 5-Formyl-5,6,7,8-tetrahydromethanopterin. Formylmethanofuran + 5,6,7,8-Tetrahydromethanopterin <=> Methanofuran + 5-Formyl-5,6,7,8-tetrahydromethanopterin (R03390, EC 2.3.1.101). Catalysed by formylmethanofuran--tetrahydromethanopterin N-formyltransferase: fhcD (Spa11_06120).
- Anthraniloyl-CoA <=> 2-Methylquinolin-4-ol. Anthraniloyl-CoA + 2 Malonyl-CoA <=> 2-Methylquinolin-4-ol + 3 CO2 + 3 CoA (R12049, EC 2.3.1.-). Catalysed by acyl carrier protein: acpP_1 (Spa11_01460), acpP_2 (Spa11_15140), acpP_3 (Spa11_37160).
- Indoleglycerol phosphate <=> Indole. Indoleglycerol phosphate <=> Indole + D-Glyceraldehyde 3-phosphate (R02340, EC 4.2.1.20). Catalysed by tryptophan synthase alpha chain: trpA; tryptophan synthase beta chain: trpB.
- Acetate <=> Acetyl-CoA. ATP + Acetate + CoA <=> AMP + Diphosphate + Acetyl-CoA (R00235, EC 6.2.1.1). Catalysed by acetyl-CoA synthetase: acsA (Spa11_05760).
- L-Gulonate <=> L-Gulono-1,4-lactone. L-Gulono-1,4-lactone + H2O <=> L-Gulonate (R02933, EC 3.1.1.17). Catalysed by gluconolactonase: gnl (Spa11_36670).
- 5,10-Methylenetetrahydrofolate <=> 5-Methyltetrahydrofolate. 5-Methyltetrahydrofolate + NAD+ <=> 5,10-Methylenetetrahydrofolate + NADH + H+ (R07168, EC 1.5.1.54). Catalysed by methylenetetrahydrofolate reductase (NADH): metF (Spa11_37630).
- 2-Oxo-3-hydroxy-4-phosphobutanoate <=> O-Phospho-4-hydroxy-L-threonine. O-Phospho-4-hydroxy-L-threonine + 2-Oxoglutarate <=> 2-Oxo-3-hydroxy-4-phosphobutanoate + L-Glutamate (R05085, EC 2.6.1.52). Catalysed by phosphoserine aminotransferase: serC.
- 3-Amino-2-oxopropyl phosphate <=> Pyridoxine phosphate. 3-Amino-2-oxopropyl phosphate + 1-Deoxy-D-xylulose 5-phosphate <=> Pyridoxine phosphate + Orthophosphate + 2 H2O (R05838, EC 2.6.99.2). Catalysed by pyridoxine 5-phosphate synthase: pdxJ (Spa11_17710).
- Thiamin monophosphate <=> Thiamine. Thiamin monophosphate + H2O <=> Thiamine + Orthophosphate (R02135, EC 3.1.3.100). Catalysed by ribosome biogenesis GTPase / thiamine phosphate phosphatase: rsgA (Spa11_05210).
- 2-trans,6-trans-Farnesal <=> Farnesoic acid. 2-trans,6-trans-Farnesal + NAD+ + H2O <=> Farnesoic acid + NADH + H+ (R08146, EC 1.2.1.3). Catalysed by aldehyde dehydrogenase (NAD+): puuC (Spa11_01410).
- Starch <=> Maltodextrin. Starch + n H2O <=> (n+1) Maltodextrin (R11261, EC 3.2.1.68). Catalysed by isoamylase: glgX (Spa11_08480).
- (Gal)1 (GlcNAc)2 (S)1 <=> (Gal)1 (GlcNAc)1 (S)1. G13074 + H2O <=> G01391 + N-Acetyl-D-glucosamine (R07809, EC 3.2.1.52). Catalysed by hexosaminidase: chb (Spa11_29210).
- (Gal)1 (GlcNAc)2 (S)2 <=> (Gal)1 (GlcNAc)1 (S)1. G13073 + H2O <=> G01391 + N-Acetyl-D-glucosamine 6-sulfate (R07810, EC 3.2.1.52). Catalysed by hexosaminidase: chb.
- 7,8-Dihydroneopterin 3'-triphosphate <=> 6-Pyruvoyltetrahydropterin. 7,8-Dihydroneopterin 3'-triphosphate <=> 6-Pyruvoyltetrahydropterin + Triphosphate (R04286, EC 4.2.3.12). Catalysed by 6-pyruvoyltetrahydropterin/6-carboxytetrahydropterin synthase: Spa11_09680, Spa11_16550.
- UDP-N-acetyl-3-(1-carboxyvinyl)-D-glucosamine <=> UDP-N-acetylmuramate. UDP-N-acetylmuramate + NAD+ <=> UDP-N-acetyl-3-(1-carboxyvinyl)-D-glucosamine + NADH + H+ (R03191, EC 1.3.1.98). Catalysed by UDP-N-acetylmuramate dehydrogenase: murB (Spa11_11400).
- UDP-N-acetyl-3-(1-carboxyvinyl)-D-glucosamine <=> UDP-N-acetylmuramate. UDP-N-acetylmuramate + NADP+ <=> UDP-N-acetyl-3-(1-carboxyvinyl)-D-glucosamine + NADPH + H+ (R03192, EC 1.3.1.98). Catalysed by UDP-N-acetylmuramate dehydrogenase: murB.
- Ammonia <=> L-Glutamine. ATP + L-Glutamate + Ammonia <=> ADP + Orthophosphate + L-Glutamine (R00253, EC 6.3.1.2). Catalysed by glutamine synthetase: glnA_1 (Spa11_39620), glnA_2 (Spa11_39630).
- (2R)-O-Phospho-3-sulfolactate <=> (2R)-3-Sulfolactate. (2R)-O-Phospho-3-sulfolactate + H2O <=> (2R)-3-Sulfolactate + Orthophosphate (R05789, EC 3.1.3.71). Catalysed by 2-phosphosulfolactate phosphatase: comB (Spa11_41150).
- (2R)-3-Sulfolactate <=> 3-Sulfopyruvate. (2R)-3-Sulfolactate + NAD+ <=> 3-Sulfopyruvate + NADH + H+ (R07136, EC 1.1.1.37). Catalysed by malate dehydrogenase: mdh.
- D-Mannonate <=> 2-Dehydro-3-deoxy-D-gluconate. D-Mannonate <=> 2-Dehydro-3-deoxy-D-gluconate + H2O (R05606, EC 4.2.1.8). Catalysed by mannonate dehydratase: uxuA (Spa11_21370).
- L-Tyrosine <=> 3-(4-Hydroxyphenyl)pyruvate. L-Tyrosine + 2-Oxoglutarate <=> 3-(4-Hydroxyphenyl)pyruvate + L-Glutamate (R00734, EC 2.6.1.57, 2.6.1.9). Catalysed by histidinol-phosphate aminotransferase: hisC; aromatic-amino-acid transaminase: aspC.
- 3-Oxopropanoate <=> Acetyl-CoA. 3-Oxopropanoate + CoA + NAD+ <=> Acetyl-CoA + CO2 + NADH + H+ (R00705, EC 1.2.1.18, 1.2.1.27). Catalysed by malonate-semialdehyde dehydrogenase (acetylating) / methylmalonate-semialdehyde dehydrogenase: iolA (Spa11_23820).
- 3-Oxopropanoate <=> Acetyl-CoA. 3-Oxopropanoate + CoA + NADP+ <=> Acetyl-CoA + CO2 + NADPH + H+ (R00706, EC 1.2.1.18). Catalysed by malonate-semialdehyde dehydrogenase (acetylating) / methylmalonate-semialdehyde dehydrogenase: iolA.
- O-Phospho-L-homoserine <=> L-Threonine. O-Phospho-L-homoserine + H2O <=> L-Threonine + Orthophosphate (R01466, EC 4.2.3.1). Catalysed by threonine synthase: thrC (Spa11_26130).
- L-Ribulose 5-phosphate <=> D-Xylulose 5-phosphate (R05850, EC 5.1.3.4). Catalysed by L-ribulose-5-phosphate 4-epimerase: sgbE (Spa11_38730).
- GTP <=> (8S)-3',8-Cyclo-7,8-dihydroguanosine 5'-triphosphate. GTP + S-Adenosyl-L-methionine + Reduced acceptor <=> (8S)-3',8-Cyclo-7,8-dihydroguanosine 5'-triphosphate + 5'-Deoxyadenosine + L-Methionine + Acceptor (R09394, EC 4.1.99.22). Catalysed by GTP 3',8-cyclase: moaA_1 (Spa11_29750).
- Precursor Z <=> Molybdopterin. Precursor Z + 2 Thiocarboxy-[sulfur-carrier protein] <=> Molybdopterin + 2 Sulfur-carrier protein (R09395, EC 2.8.1.12). Catalysed by molybdopterin synthase catalytic subunit: moaE (Spa11_29730).
- Adenylated molybdopterin <=> Molybdoenzyme molybdenum cofactor. Adenylated molybdopterin + Molybdate <=> Molybdoenzyme molybdenum cofactor + AMP + H2O (R09735, EC 2.10.1.1). Catalysed by molybdopterin molybdotransferase: moeA (Spa11_33850).
- L-Serine <=> Pyruvate. L-Serine <=> Pyruvate + Ammonia (R00220, EC 4.3.1.17). Catalysed by L-serine dehydratase: sdaA (Spa11_20180).
- 3-Aminopropanal <=> beta-Alanine. 3-Aminopropanal + NAD+ + H2O <=> beta-Alanine + NADH + H+ (R00904, EC 1.2.1.3). Catalysed by aldehyde dehydrogenase (NAD+): puuC.
- 8-Amino-7-(carboxyamino)nonanoate <=> Dethiobiotin. 8-Amino-7-(carboxyamino)nonanoate + ATP <=> Dethiobiotin + ADP + Orthophosphate (R12934, EC 6.3.3.3). Catalysed by dethiobiotin synthetase: bioD1.
- dTDP-glucose <=> dTDP-4-oxo-6-deoxy-D-glucose. dTDP-glucose <=> dTDP-4-oxo-6-deoxy-D-glucose + H2O (R06513, EC 4.2.1.46). Catalysed by dTDP-glucose 4,6-dehydratase: rfbB (Spa11_11090).
- L-Histidine <=> Hercynine. L-Histidine + 3 S-Adenosyl-L-methionine + H+ <=> Hercynine + 3 S-Adenosyl-L-homocysteine (R01169, EC 2.1.1.44). Catalysed by L-histidine Nalpha-methyltransferase: egtD (Spa11_36470).
- UDP-N-acetyl-2-amino-2-deoxy-D-glucuronate <=> UDP-2-acetamido-2-deoxy-alpha-D-ribo-hex-3-uluronate. UDP-N-acetyl-2-amino-2-deoxy-D-glucuronate + NAD+ <=> UDP-2-acetamido-2-deoxy-alpha-D-ribo-hex-3-uluronate + NADH + H+ (R10140, EC 1.1.1.335). Catalysed by UDP-N-acetyl-2-amino-2-deoxyglucuronate dehydrogenase: ycjS_1 (Spa11_26770).
- Decaprenol phosphate + UDP-N-acetyl-D-glucosamine <=> GlcNAc-pyrophosphoryldecaprenol. UDP-N-acetyl-D-glucosamine + Decaprenol phosphate <=> UMP + GlcNAc-pyrophosphoryldecaprenol (R12075, EC 2.7.8.35). Catalysed by UDP-GlcNAc:undecaprenyl-phosphate/decaprenyl-phosphate GlcNAc-1-phosphate transferase: Spa11_45160.
- N-Acetyl-alpha-D-galactosamine 1-phosphate <=> UDP-N-acetyl-D-galactosamine. UTP + N-Acetyl-alpha-D-galactosamine 1-phosphate <=> Diphosphate + UDP-N-acetyl-D-galactosamine (R10183, EC 2.7.7.83). Catalysed by UDP-N-acetylglucosamine/UDP-N-acetylgalactosamine diphosphorylase: Spa11_32680.
- 1D-myo-Inositol 3-phosphate <=> myo-Inositol. 1D-myo-Inositol 3-phosphate + H2O <=> myo-Inositol + Orthophosphate (R01187, EC 3.1.3.25). Catalysed by myo-inositol-1(or 4)-monophosphatase: suhB (Spa11_04520).
- N4-Acetylaminobutanal <=> 4-Acetamidobutanoate. N4-Acetylaminobutanal + NAD+ + H2O <=> 4-Acetamidobutanoate + NADH + H+ (R05050, EC 1.2.1.3). Catalysed by aldehyde dehydrogenase (NAD+): puuC.
- 1-Acyl-sn-glycerol 3-phosphate <=> Phosphatidate. Phosphatidate + CoA <=> 1-Acyl-sn-glycerol 3-phosphate + Acyl-CoA (R02241, EC 2.3.1.51). Catalysed by 1-acyl-sn-glycerol-3-phosphate acyltransferase: plsC (Spa11_11900).
- 2,5-Dioxopentanoate <=> 2-Oxoglutarate. 2,5-Dioxopentanoate + NADP+ + H2O <=> 2-Oxoglutarate + NADPH + H+ (R00264, EC 1.2.1.3). Catalysed by aldehyde dehydrogenase (NAD+): puuC.
- (S)-1-Pyrroline-5-carboxylate <=> L-Proline. L-Proline + NAD+ <=> (S)-1-Pyrroline-5-carboxylate + NADH + H+ (R01248, EC 1.5.1.2). Catalysed by pyrroline-5-carboxylate reductase: proC.
- 4-Amino-5-hydroxymethyl-2-methylpyrimidine diphosphate + 4-Methyl-5-(2-phosphooxyethyl)thiazole <=> Thiamin monophosphate. 4-Amino-5-hydroxymethyl-2-methylpyrimidine diphosphate + 4-Methyl-5-(2-phosphooxyethyl)thiazole <=> Diphosphate + Thiamin monophosphate (R03223, EC 2.5.1.3). Catalysed by thiamine-phosphate pyrophosphorylase: thiE.
- 1,6-Anhydro-N-acetyl-beta-muramate <=> N-Acetylmuramic acid 6-phosphate. ATP + 1,6-Anhydro-N-acetyl-beta-muramate + H2O <=> ADP + N-Acetylmuramic acid 6-phosphate (R12755, EC 2.7.1.170). Catalysed by anhydro-N-acetylmuramic acid kinase: anmK_1 (Spa11_17290), anmK_2 (Spa11_28960).
- Prephenate <=> L-Arogenate. Oxaloacetate + L-Arogenate <=> L-Aspartate + Prephenate (R01731, EC 2.6.1.57). Catalysed by aromatic-amino-acid transaminase: aspC.
- alpha-D-Glucose 6-phosphate <=> D-Glucose 1-phosphate. D-Glucose 1-phosphate <=> alpha-D-Glucose 6-phosphate (R00959, EC 5.4.2.2). Catalysed by phosphoglucomutase: pgcA.
- Phosphatidate <=> CDP-diacylglycerol. CTP + Phosphatidate <=> Diphosphate + CDP-diacylglycerol (R01799, EC 2.7.7.41). Catalysed by phosphatidate cytidylyltransferase: cdsA_1 (Spa11_01960), cdsA_2 (Spa11_16300).
- L-Arogenate <=> L-Phenylalanine. L-Arogenate <=> L-Phenylalanine + H2O + CO2 (R00691, EC 4.2.1.51). Catalysed by chorismate mutase / prephenate dehydratase: pheA.
- L-Ornithine <=> Putrescine. L-Ornithine <=> Putrescine + CO2 (R00670, EC 4.1.1.17). Catalysed by ornithine decarboxylase: ldc (Spa11_28180).
- Nitrite <=> Ammonia. Ammonia + 2 H2O + 6 Oxidized ferredoxin <=> Nitrite + 6 Reduced ferredoxin + 6 H+ (R00790, EC 1.7.7.1). Catalysed by ferredoxin-nitrite reductase: sir_2 (Spa11_21260).
- Nitrite <=> Ammonia. Ammonia + 2 H2O + 6 Ferricytochrome c <=> Nitrite + 6 Ferrocytochrome c + 6 H+ (R05712, EC 1.7.2.2). Catalysed by nitrite reductase (cytochrome c-552): nrfA (Spa11_25640); cytochrome c nitrite reductase small subunit: nrfH (Spa11_25630).
- Thiosulfate <=> Tetrathionate. 2 Thiosulfate + 2 Ferricytochrome c <=> Tetrathionate + 2 Ferrocytochrome c (R00029, EC 1.8.2.2). Catalysed by thiosulfate dehydrogenase: Spa11_03620.
- UDP-N-acetyl-alpha-D-glucosamine <=> UDP-N-acetyl-D-mannosamine (R00420, EC 5.1.3.14). Catalysed by UDP-N-acetylglucosamine 2-epimerase (non-hydrolysing): wecB (Spa11_04910).
- Hexadecanoic acid <=> Palmitoyl-CoA. ATP + Hexadecanoic acid + CoA <=> AMP + Palmitoyl-CoA + Diphosphate (R01280, EC 6.2.1.3). Catalysed by long-chain-fatty-acid---CoA ligase: Spa11_05830.
- Ubiquinone + NADH + H+ => Ubiquinol + NAD+. Ubiquinone + NADH + H+ + 4 H+ <=> Ubiquinol + NAD+ + 4 H+ (R11945, EC 7.1.1.2). Catalysed by NADH-quinone oxidoreductase subunit A: ndhC (Spa11_12960); NADH-quinone oxidoreductase subunit B: nqo6 (Spa11_31060); NADH-quinone oxidoreductase subunit C: ndhJ (Spa11_12970); NADH-quinone oxidoreductase subunit D: nuoD (Spa11_12980); NADH-quinone oxidoreductase subunit H: nuoH (Spa11_05330); NADH-quinone oxidoreductase subunit I: ndhI (Spa11_12950); NADH-quinone oxidoreductase subunit K: nuoK (Spa11_05310); NADH-quinone oxidoreductase subunit L: nuoL_1 (Spa11_05300); NADH-quinone oxidoreductase subunit M: nuoM (Spa11_05290); NADH-quinone oxidoreductase subunit N: nuoN (Spa11_05280); NAD(P)H-quinone oxidoreductase subunit 6: nuoJ (Spa11_05320).
- D-Ribose 5-phosphate <=> 5-Phospho-alpha-D-ribose 1-diphosphate. ATP + D-Ribose 5-phosphate <=> AMP + 5-Phospho-alpha-D-ribose 1-diphosphate (R01049, EC 2.7.6.1). Catalysed by ribose-phosphate pyrophosphokinase: prs (Spa11_07190).
- 2-Oxoadipate <=> Glutaryl-CoA. 2-Oxoadipate + CoA + NAD+ <=> Glutaryl-CoA + CO2 + NADH + H+ (R01933, EC 1.2.1.-). Catalysed by dihydrolipoyl dehydrogenase: lpdA.
- Malonyl-[acyl-carrier protein] + Hexadecanoyl-[acp] <=> 3-Oxostearoyl-[acp]. Hexadecanoyl-[acp] + Malonyl-[acyl-carrier protein] <=> 3-Oxostearoyl-[acp] + Acyl-carrier protein + CO2 (R07762, EC 2.3.1.179). Catalysed by 3-oxoacyl-[acyl-carrier-protein] synthase II: fabF_1, fabF_2, fabF_3, fabF_4.
- 3-Oxostearoyl-[acp] <=> (3R)-3-Hydroxyoctadecanoyl-[acyl-carrier protein]. 3-Oxostearoyl-[acp] + NADPH + H+ <=> (3R)-3-Hydroxyoctadecanoyl-[acyl-carrier protein] + NADP+ (R07763, EC 1.1.1.100). Catalysed by 3-oxoacyl-[acyl-carrier protein] reductase: fabG_5, fabG_6.
- (3R)-3-Hydroxyoctadecanoyl-[acyl-carrier protein] <=> (2E)-Octadecenoyl-[acp]. (3R)-3-Hydroxyoctadecanoyl-[acyl-carrier protein] <=> (2E)-Octadecenoyl-[acp] + H2O (R07764, EC 2.3.1.-, 4.2.1.-). Catalysed by 3-hydroxyacyl-[acyl-carrier-protein] dehydratase: fabZ_1, fabZ_2, fabZ_3, fabZ_4.
- (2E)-Octadecenoyl-[acp] <=> Octadecanoyl-[acyl-carrier protein]. (2E)-Octadecenoyl-[acp] + NADH + H+ <=> Octadecanoyl-[acyl-carrier protein] + NAD+ (R07765, EC 1.3.1.9). Catalysed by enoyl-[acyl-carrier protein] reductase I: fabI_1, fabI_2.
- Octanoic acid <=> [Lipoyl-carrier protein E2]-N6-octanoyl-L-lysine. ATP + Octanoic acid + Lipoyl-carrier protein E2 <=> [Lipoyl-carrier protein E2]-N6-octanoyl-L-lysine + AMP + Diphosphate (R12429, EC 6.3.1.20). Catalysed by lipoate---protein ligase: lipM (Spa11_37490), lplA (Spa11_43640).
- Retinol <=> Retinal. Retinol + NAD+ <=> Retinal + NADH + H+ (R02124, EC 1.1.1.1). Catalysed by alcohol dehydrogenase: adhT (Spa11_07910).
- CoA <=> Acyl-carrier protein. CoA + Apo-[acyl-carrier protein] <=> Adenosine 3',5'-bisphosphate + Acyl-carrier protein (R01625, EC 2.7.8.7, 2.7.8.-). Catalysed by holo-[acyl-carrier protein] synthase: acpS (Spa11_15420); 4'-phosphopantetheinyl transferase: psf-1 (Spa11_04090).
